# Phosphotransferase system (PTS) - Trueperella pyogenes TP8
KEGG pathway tpyo02060
Organism: Trueperella pyogenes TP8 (Prokaryotes > Bacteria > Actinomycetota > Trueperella)
Genes are placed on KEGG's reference pathway by orthology. The organism may not use every step.
Class: Environmental Information Processing > Membrane transport

Interactions and regulation (reference wiring, genes placed by orthology)
  Key: -> activation, -| inhibition, => induced expression, =| repressed expression, --- binding, -+- dissociation, ..> indirect effect, -/- lost interaction, ... state change.
  X956_01645 [ptsI] -> X956_01640 [ptsH]/X956_01680 [ptsH] (phosphorylation)
  X956_01640 [ptsH]/X956_01680 [ptsH] -> X956_01675 [crr]; X956_01670 [nagE]; X956_01630 [bglF]; the complex of X956_01140 [gatB] + X956_01135 [gatC] + X956_01145 [gatA] (phosphorylation)
  X956_01675 [crr] is linked to D-Glucose 6-phosphate (relation type not given)
  X956_01670 [nagE] is linked to N-Acetyl-D-glucosamine 6-phosphate (relation type not given)
  X956_01675 [crr] is linked to Maltose 6'-phosphate/D-Glucose 6-phosphate (relation type not given)
  X956_01630 [bglF] is linked to Arbutin 6-phosphate/Salicin 6-phosphate (relation type not given)
  X956_01675 [crr] is linked to Arbutin 6-phosphate/Salicin 6-phosphate/6-Phospho-beta-D-glucosyl-(1,4)-D-glucose (relation type not given)
  X956_01675 [crr] is linked to N-Acetylmuramic acid 6-phosphate (relation type not given)
  X956_01675 [crr] is linked to alpha,alpha'-Trehalose 6-phosphate (relation type not given)
  The complex of X956_01140 [gatB] + X956_01135 [gatC] + X956_01145 [gatA] is linked to Galactitol 1-phosphate (relation type not given)
  X956_01645 [ptsI] -> X956_08555 [fruB]/X956_01640 [ptsH]/X956_01680 [ptsH] (phosphorylation)
  D-Glucose is linked to X956_01675 [crr] (relation type not given)
  N-Acetyl-D-glucosamine is linked to X956_01670 [nagE] (relation type not given)
  Maltose/D-Glucose is linked to X956_01675 [crr] (relation type not given)
  Arbutin/Salicin is linked to X956_01630 [bglF] (relation type not given)
  Arbutin/Salicin/Cellobiose is linked to X956_01675 [crr] (relation type not given)
  alpha,alpha-Trehalose is linked to X956_01675 [crr] (relation type not given)
  N-Acetylmuramate is linked to X956_01675 [crr] (relation type not given)
  Galactitol is linked to the complex of X956_01140 [gatB] + X956_01135 [gatC] + X956_01145 [gatA] (relation type not given)

Genes
  X956_01645: phosphoenolpyruvate-protein phosphotransferase [K08483; EC 2.7.3.9]
  X956_01640: phosphotransferase [K02784]
  X956_01680: phosphotransferase [K02784]
  X956_01675: PTS N-acetylmuramic acid transporter subunit IIBC [K02777; EC 2.7.1.-]
  X956_01670: PTS N-acetylmuramic acid transporter subunit IIBC [K02804; EC 2.7.1.193]
  X956_01630: PTS mannose transporter subunit IIABC [K02757; EC 2.7.1.-]
  X956_01145: PTS sugar transporter subunit IIA [K02773; EC 2.7.1.200]
  X956_01140: PTS galactitol transporter subunit IIB [K02774; EC 2.7.1.200]
  X956_01135: PTS galactitol transporter subunit IIC [K02775]
  X956_08555: hypothetical protein [K23993; EC 2.7.3.9, 2.7.1.202]
